# De Novo Triacylglycerol Biosynthesis TG(20:4(5Z,8Z,11Z,14Z)/16:1(9Z)/20:4(5Z,8Z,11Z,14Z)) (SMP0024797, PW025672)

Organism: Homo sapiens
Category: Metabolic

## Summary
A triglyceride (TG, triacylglycerol, TAG, or triacylglyceride) is an ester derived from glycerol and three fatty acids. Triglycerides are the main constituents of body fat in humans and other animals, as well as vegetable fat. They are also present in the blood to enable the bidirectional transference of adipose fat and blood glucose from the liver, and are a major component of human skin oils. (Wikipedia) De novo biosynthesis of triglycerides is also known as the phosphatidic acid pathway, and it is mainly associated with the liver and adipose tissue. All membrane-localized enzymes are coloured dark green in the image. First, dihydroxyacetone phosphate (or glycerone phosphate) from glycolysis is used by the cytosolic enzyme glycerol-3-phosphate dehydrogenase [NAD(+)] to synthesize sn-glycerol 3-phosphate. Second, the mitochondrial outer membrane enzyme glycerol-3-phosphate acyltransferase esterifies an acyl-group to the sn-1 position of sn-glycerol 3-phosphate to form 1-acyl-sn-glycerol 3-phosphate (lysophosphatidic acid or LPA). The next three steps are localized to the endoplasmic reticulum membrane. The enzyme 1-acyl-sn-glycerol-3-phosphate acyltransferase converts LPA into phosphatidic acid (1,2-diacyl-sn-glycerol 3-phosphate) by esterifying an acyl-group to the sn-2 position of the glycerol backbone. Next, magnesium-dependent phosphatidate phosphatase catalyzes the conversion of phosphatidic acid into diacylglycerol. Last, the enzyme diacylglycerol O-acyltransferase synthesizes triacylglycerol from diacylglycerol and a fatty acyl-CoA.

## Proteins
Glycerol-3-phosphate acyltransferase 1, mitochondrial (GPAM, Q9HCL2); Glycerol-3-phosphate dehydrogenase [NAD(+)], cytoplasmic (GPD1, P21695); 1-acyl-sn-glycerol-3-phosphate acyltransferase alpha (AGPAT1, Q99943); Diacylglycerol O-acyltransferase 1 (DGAT1, O75907); Phosphatidate phosphatase LPIN1 (LPIN1, Q14693)

## Metabolites
Arachidonyl-CoA; Coenzyme A; DG(20:4(5Z,8Z,11Z,14Z)/16:1(9Z)/0:0); Dihydroxyacetone phosphate; Glycerol 3-phosphate; Hydrogen Ion; LPA(20:4(5Z,8Z,11Z,14Z)/0:0); NAD; NADH; PA(20:4(5Z,8Z,11Z,14Z)/16:1(9Z)); Palmitoleyl-CoA; Phosphate; TG(20:4(5Z,8Z,11Z,14Z)/16:1(9Z)/20:4(5Z,8Z,11Z,14Z)); Water

## Reactions and transport
1. NADH + Dihydroxyacetone phosphate + Hydrogen Ion => NAD + Glycerol 3-phosphate; catalysed by Glycerol-3-phosphate dehydrogenase [NAD(+)], cytoplasmic (GPD1)
2. Arachidonyl-CoA + Glycerol 3-phosphate => Coenzyme A + LPA(20:4(5Z,8Z,11Z,14Z)/0:0); catalysed by Glycerol-3-phosphate acyltransferase 1, mitochondrial (GPAM)
3. LPA(20:4(5Z,8Z,11Z,14Z)/0:0) + Palmitoleyl-CoA => Coenzyme A + PA(20:4(5Z,8Z,11Z,14Z)/16:1(9Z)); catalysed by 1-acyl-sn-glycerol-3-phosphate acyltransferase alpha (AGPAT1)
4. Water + PA(20:4(5Z,8Z,11Z,14Z)/16:1(9Z)) => DG(20:4(5Z,8Z,11Z,14Z)/16:1(9Z)/0:0) + Phosphate; catalysed by Phosphatidate phosphatase LPIN1 (LPIN1)
5. Arachidonyl-CoA + DG(20:4(5Z,8Z,11Z,14Z)/16:1(9Z)/0:0) => TG(20:4(5Z,8Z,11Z,14Z)/16:1(9Z)/20:4(5Z,8Z,11Z,14Z)) + Coenzyme A; catalysed by Diacylglycerol O-acyltransferase 1 (DGAT1)

## Linked pathways
Glycolysis via Dihydroxyacetone phosphate

## References
PMID 18238778, PMID 21873652, PMID 16214399, PMID 8944226, PMID 24549054, PMID 7772607, PMID 14702039, PMID 17974005